AGORA2 Escherichia coli E22: Unassigned
Organism: Escherichia coli E22
5 reactions and 8 genes.

- ATP + proton + Propionate => Propinol adenylate + Diphosphate in the cytosol. Propanoate:CoA ligase (AMP-forming) irreversible, encoded by WP_000078239.1 or ECE22_RS07190.
- Propinol adenylate + Coenzyme A <=> AMP + proton + Propanoyl-CoA in the cytosol. Propinol Adenylate:Coa Ligase (AMP-Forming) Ec:6.2.1.17 Ec:6.2.1.1, encoded by ECE22_RS07190 or WP_000078239.1. MetaNetX MNXR5630.
- ATP + D-glycerate => 3-Phospho-D-glycerate + ADP + proton in the cytosol. ATP:(R)-Glycerate 3-Phosphotransferase Ec:2.7.1.31, encoded by (WP_001298991.1 or ECE22_RS13230) or (WP_000789751.1 or ECE22_RS16170 or ECE22_RS17480). MetaNetX MNXR2756.
- Isocitrate + Nicotinamide adenine dinucleotide phosphate <=> oxalatosuccinate(3-) + proton + Nicotinamide adenine dinucleotide phosphate - reduced in the cytosol. Isocitrate:NADP+ Oxidoreductase (Decarboxylating) Ec:1.1.1.42, encoded by ECE22_RS24600. KEGG R01899; MetaNetX MNXR105340.
- oxalatosuccinate(3-) + proton => 2-Oxoglutarate + Carbon dioxide in the cytosol. Oxalosuccinate:NADP+ Oxidoreductase (Decarboxylating) Ec:1.1.1.42, encoded by ECE22_RS24600. KEGG R00268; MetaNetX MNXR105305.